Cardiolipin Biosynthesis CL(i-15:0/i-17:0/i-17:0/a-21:0) (PW478063)

Organism: Homo sapiens
Category: Metabolic

Description
Cardiolipin (CL) is an important component of the inner mitochondrial membrane where it constitutes about 20% of the total lipid composition. It is essential for the optimal function of numerous enzymes that are involved in mitochondrial energy metabolism (Wikipedia). Cardiolipin biosynthesis occurs mainly in the mitochondria, but there also exists an alternative synthesis route for CDP-diacylglycerol that takes place in the endoplasmic reticulum. This second route may supplement this pathway. All membrane-localized enzymes are coloured dark green in the image. First, dihydroxyacetone phosphate (or glycerone phosphate) from glycolysis is used by the cytosolic enzyme glycerol-3-phosphate dehydrogenase [NAD(+)] to synthesize sn-glycerol 3-phosphate. Second, the mitochondrial outer membrane enzyme glycerol-3-phosphate acyltransferase esterifies an acyl-group to the sn-1 position of sn-glycerol 3-phosphate to form 1-acyl-sn-glycerol 3-phosphate (lysophosphatidic acid or LPA). Third, the enzyme 1-acyl-sn-glycerol-3-phosphate acyltransferase converts LPA into phosphatidic acid (PA or 1,2-diacyl-sn-glycerol 3-phosphate) by esterifying an acyl-group to the sn-2 position of the glycerol backbone. PA is then transferred to the inner mitochondrial membrane to continue cardiolipin synthesis. Fourth, magnesium-dependent phosphatidate cytidylyltransferase catalyzes the conversion of PA into CDP-diacylglycerol. Fifth, CDP-diacylglycerol--glycerol-3-phosphate 3-phosphatidyltransferase synthesizes phosphatidylglycerophosphate (PGP). Sixth, phosphatidylglycerophosphatase and protein-tyrosine phosphatase dephosphorylates PGP to form phosphatidylglycerol (PG). Last, cardiolipin synthase catalyzes the synthesis of cardiolipin by transferring a phosphatidyl group from a second CDP-diacylglycerol to PG. It requires a divalent metal cation cofactor.

Proteins
Glycerol-3-phosphate dehydrogenase [NAD(+)], cytoplasmic (GPD1, P21695); 1-Acyl-sn-glycerol-3-phosphate acyltransferase epsilon (AGPAT5, Q9NUQ2); Phosphatidate cytidylyltransferase 2 (CDS2, O95674); CDP-diacylglycerol--glycerol-3-phosphate 3-phosphatidyltransferase, mitochondrial (PGS1, Q32NB8); Phosphatidylglycerophosphatase and protein-tyrosine phosphatase 1 (PTPMT1, Q8WUK0); Cardiolipin synthase (CRLS1, Q9UJA2); Glycerol-3-phosphate acyltransferase

Genes in the diagram
GPAM

Metabolites
CDP-DG(i-15:0/i-17:0); CDP-DG(i-17:0/a-21:0); Coenzyme A; Cytidine monophosphate; Cytidine triphosphate; Dihydroxyacetone phosphate; Glycerol 3-phosphate; Hydrogen Ion; Isoheptadecanoyl-CoA; Isopentadecanoyl-CoA; LysoPA(i-15:0/0:0); NAD; NADH; PA(i-15:0/i-17:0); PG(16:0/16:0); Phosphate; Pyrophosphate; Water

Reactions among these elements
1. Dihydroxyacetone phosphate + NADH => Glycerol 3-phosphate + NAD; catalysed by Glycerol-3-phosphate dehydrogenase [NAD(+)], cytoplasmic (GPD1)
2. Isopentadecanoyl-CoA + Glycerol 3-phosphate => Coenzyme A + LysoPA(i-15:0/0:0); catalysed by Glycerol-3-phosphate acyltransferase

References
PMID 16678169, PMID 21173190, PMID 22409430, PMID 18238778, PMID 16460752